Treponema_bryantii_NK4A124_[TrebryNK4A124_FD] (thh32/MiMiC2), a genome-scale metabolic model of Treponema bryantii NK4A124: subsystems with one or two reactions (part 3 of 3)

benzoate degradation II (aerobic and anaerobic)
- ATP + CoA + Benzoate => H+ + AMP + PPi + Benzoyl-CoA in the cytosol. Benzoate:CoA ligase (AMP-forming) (EC 6.2.1.25), encoded by scaffold00009_126670_125147.

tetrahydroxyxanthone biosynthesis (from benzoate)
- ATP + CoA + Benzoate => H+ + AMP + PPi + Benzoyl-CoA in the cytosol. Benzoate:CoA ligase (AMP-forming) (EC 6.2.1.25), encoded by scaffold00009_126670_125147.

salicortin biosynthesis
- ATP + CoA + Benzoate => H+ + AMP + PPi + Benzoyl-CoA in the cytosol. Benzoate:CoA ligase (AMP-forming) (EC 6.2.1.25), encoded by scaffold00009_126670_125147.

Rapoport-Luebering glycolytic shunt
- H2O + DPG => 2 H+ + Phosphate + 3-Phosphoglycerate in the cytosol. 2,3-bisphospho-D-glycerate 2-phosphohydrolase (EC 5.4.2.11, 3.1.3.13), encoded by scaffold00012_67780_67037.
- 2-Phospho-D-glycerate <=> 3-Phosphoglycerate in the cytosol. 2-Phospho-D-glycerate 2,3-phosphomutase (EC 5.4.2.12), encoded by scaffold00012_67780_67037 or scaffold00017_17117_18718.

succinoglycan biosynthesis
- UDP-galactose + Undecaprenylphosphate <=> UMP + alpha-D-Galactosyl-diphosphoundecaprenol in the cytosol. UDP galactose:undecaprenyl-phosphate galactose phosphotransferase (EC 2.7.8.6), no gene assigned.

Salmonella enterica serotype O:4 O antigen biosynthesis (group B1)
- UDP-galactose + Undecaprenylphosphate <=> UMP + alpha-D-Galactosyl-diphosphoundecaprenol in the cytosol. UDP galactose:undecaprenyl-phosphate galactose phosphotransferase (EC 2.7.8.6), no gene assigned.

Salmonella enterica serotype O:8 O antigen biosynthesis
- UDP-galactose + Undecaprenylphosphate <=> UMP + alpha-D-Galactosyl-diphosphoundecaprenol in the cytosol. UDP galactose:undecaprenyl-phosphate galactose phosphotransferase (EC 2.7.8.6), no gene assigned.

Salmonella enterica serotype O:9 O antigen biosynthesis
- UDP-galactose + Undecaprenylphosphate <=> UMP + alpha-D-Galactosyl-diphosphoundecaprenol in the cytosol. UDP galactose:undecaprenyl-phosphate galactose phosphotransferase (EC 2.7.8.6), no gene assigned.

Salmonella enterica serotype O:3,10 O antigen biosynthesis
- UDP-galactose + Undecaprenylphosphate <=> UMP + alpha-D-Galactosyl-diphosphoundecaprenol in the cytosol. UDP galactose:undecaprenyl-phosphate galactose phosphotransferase (EC 2.7.8.6), no gene assigned.

Salmonella enterica serotype O:9,46 O antigen biosynthesis
- UDP-galactose + Undecaprenylphosphate <=> UMP + alpha-D-Galactosyl-diphosphoundecaprenol in the cytosol. UDP galactose:undecaprenyl-phosphate galactose phosphotransferase (EC 2.7.8.6), no gene assigned.

Salmonella enterica serotype O:2 O antigen biosynthesis
- UDP-galactose + Undecaprenylphosphate <=> UMP + alpha-D-Galactosyl-diphosphoundecaprenol in the cytosol. UDP galactose:undecaprenyl-phosphate galactose phosphotransferase (EC 2.7.8.6), no gene assigned.

purine deoxyribonucleosides salvage
- H+ + ATP + dAMP <=> ADP + dADP in the cytosol. ATP:dAMP phosphotransferase (EC 2.7.4.3), encoded by scaffold00002_150625_150008.

trehalose degradation VI (periplasmic)
- D-Glucose <=> beta-D-Glucose in the cytosol. D-glucose 1-epimerase (EC 5.1.3.3), encoded by scaffold00003_155777_154722.
- beta D-Galactose <=> Galactose in the cytosol. aldose-1-epimerase (EC 5.1.3.3), encoded by scaffold00003_155777_154722.

D-galactose degradation I (Leloir pathway)
- D-Glucose <=> beta-D-Glucose in the cytosol. D-glucose 1-epimerase (EC 5.1.3.3), encoded by scaffold00003_155777_154722.
- beta D-Galactose <=> Galactose in the cytosol. aldose-1-epimerase (EC 5.1.3.3), encoded by scaffold00003_155777_154722.

D-arabitol degradation
- ATP + D-Lyxulose => H+ + ADP + D-Xylulose5-phosphate in the cytosol. ATP:D-xylulose 5-phosphotransferase (EC 2.7.1.17), encoded by scaffold00012_98147_99310.

xylitol degradation
- ATP + D-Lyxulose => H+ + ADP + D-Xylulose5-phosphate in the cytosol. ATP:D-xylulose 5-phosphotransferase (EC 2.7.1.17), encoded by scaffold00012_98147_99310.

tetrahydrofolate salvage from 5,10-methenyltetrahydrofolate
- H2O + 5-10-Methenyltetrahydrofolate <=> H+ + 10-Formyltetrahydrofolate in the cytosol. 5,10-Methenyltetrahydrofolate 5-hydrolase(decyclizing) (EC 3.5.4.9), encoded by scaffold00005_131162_132019.
- 10-Formyltetrahydrofolate + GAR <=> H+ + Tetrahydrofolate + N-Formyl-GAR in the cytosol. 10-Formyltetrahydrofolate:5'-phosphoribosylglycinamide formyltransferase (EC 2.1.2.2), encoded by scaffold00001_321721_323088.

vitamin B6 degradation
- NAD + Pyridoxal <=> H+ + NADH + 4-Pyridoxolactone in the cytosol. Pyridoxal:NAD+ 4-oxidoreductase (EC 1.1.1.107), encoded by scaffold00004_147321_148490 or scaffold00004_94123_93008.

chorismate biosynthesis from 3-dehydroquinate
- Phosphoenolpyruvate + 3-phosphoshikimate <=> Phosphate + 5-O--1-Carboxyvinyl-3-phosphoshikimate in the cytosol. Phosphoenolpyruvate:3-phosphoshikimate 5-O-(1-carboxyvinyl)-transferase (EC 2.5.1.19), encoded by scaffold00004_16634_15297.
- 5-O--1-Carboxyvinyl-3-phosphoshikimate => Phosphate + Chorismate in the cytosol. 5-O-(1-Carboxyvinyl)-3-phosphoshikimate phosphate-lyase (chorismate-forming) (EC 4.2.3.5, 4.6.1.4), encoded by scaffold00002_202290_203384.

3-dehydroquinate biosynthesis I
- H2O + Phosphoenolpyruvate + D-Erythrose4-phosphate => Phosphate + DAHP in the cytosol. Phosphoenolpyruvate:D-erythrose-4-phosphate C-(1-carboxyvinyl)transferase (phosphate hydrolysing, 2-carboxy-2-oxoethyl-forming) (EC 2.5.1.54, 4.1.2.15), encoded by scaffold00002_157902_156901.

propanoyl CoA degradation I
- ATP + H2CO3 + Propionyl-CoA => H+ + ADP + Phosphate + D-methylmalonyl-CoA in the cytosol. Propanoyl-CoA:carbon-dioxide ligase (ADP-forming) (EC 6.4.1.3), encoded by scaffold00002_240246_238762.
- 4 H+ + ATP + H2CO3 + Butyryl-CoA => ADP + Phosphate + Ethylmalonyl-CoA in the cytosol. butanoyl-CoA:carbon-dioxide ligase (ADP-forming) (EC 6.4.1.3), encoded by scaffold00002_240246_238762.

pyrimidine ribonucleosides degradation
- Phosphate + Uridine <=> Uracil + Ribose 1-phosphate in the cytosol. Uridine:phosphate alpha-D-ribosyltransferase (EC 2.4.2.2, 2.4.2.3), encoded by scaffold00015_57415_56663.
- Ribose 1-phosphate + 5-FU <=> Phosphate + 5-Fluorouridine in the cytosol. 5-fluorouridine:phosphate alpha-D-ribosyltransferase (EC 2.4.2.2, 2.4.2.3), encoded by scaffold00015_57415_56663.

nucleoside and nucleotide degradation (archaea)
- Phosphate + Uridine <=> Uracil + Ribose 1-phosphate in the cytosol. Uridine:phosphate alpha-D-ribosyltransferase (EC 2.4.2.2, 2.4.2.3), encoded by scaffold00015_57415_56663.
- Ribose 1-phosphate + 5-FU <=> Phosphate + 5-Fluorouridine in the cytosol. 5-fluorouridine:phosphate alpha-D-ribosyltransferase (EC 2.4.2.2, 2.4.2.3), encoded by scaffold00015_57415_56663.

N-acetylglucosamine degradation I
- H2O + N-Acetyl-D-glucosamine 6-phosphate => Acetate + D-Glucosamine phosphate in the cytosol. N-Acetyl-D-glucosamine-6-phosphate amidohydrolase (EC 3.5.1.25, 3.5.1.80), encoded by scaffold00002_320960_319872.
- H2O + N-Acetyl-D-galactosamine 6-phosphate <=> Acetate + D-Galactosamine 6-phosphate in the cytosol. N-Acetyl-D-galactosamine 6-phosphate amidohydrolase (EC 3.5.1.25, 3.5.1.80), encoded by scaffold00002_320960_319872.

chitin derivatives degradation
- H2O + N-Acetyl-D-glucosamine 6-phosphate => Acetate + D-Glucosamine phosphate in the cytosol. N-Acetyl-D-glucosamine-6-phosphate amidohydrolase (EC 3.5.1.25, 3.5.1.80), encoded by scaffold00002_320960_319872.
- H2O + N-Acetyl-D-galactosamine 6-phosphate <=> Acetate + D-Galactosamine 6-phosphate in the cytosol. N-Acetyl-D-galactosamine 6-phosphate amidohydrolase (EC 3.5.1.25, 3.5.1.80), encoded by scaffold00002_320960_319872.

methylglyoxal degradation VI
- NAD + D-Lactaldehyde <=> H+ + NADH + 2-Oxopropanal in the cytosol. (R)-Lactaldehyde:NAD+ oxidoreductase (EC 1.1.1.78), encoded by scaffold00004_147321_148490.

L-arabinose degradation II
- NAD + D-Lactaldehyde <=> H+ + NADH + 2-Oxopropanal in the cytosol. (R)-Lactaldehyde:NAD+ oxidoreductase (EC 1.1.1.78), encoded by scaffold00004_147321_148490.

D-galactose degradation IV
- NAD + D-Lactaldehyde <=> H+ + NADH + 2-Oxopropanal in the cytosol. (R)-Lactaldehyde:NAD+ oxidoreductase (EC 1.1.1.78), encoded by scaffold00004_147321_148490.

phenylacetate degradation I (aerobic)
- ATP + CoA + PACT => 2 H+ + AMP + PPi + Phenylacetyl-CoA in the cytosol. Phenylacetate:CoA ligase (EC 6.2.1.30, 6.2.1.21), encoded by scaffold00007_141386_142603 or scaffold00018_12858_11566.

phenylacetate degradation II (anaerobic)
- ATP + CoA + PACT => 2 H+ + AMP + PPi + Phenylacetyl-CoA in the cytosol. Phenylacetate:CoA ligase (EC 6.2.1.30, 6.2.1.21), encoded by scaffold00007_141386_142603 or scaffold00018_12858_11566.

penicillin G and penicillin V biosynthesis
- ATP + CoA + PACT => 2 H+ + AMP + PPi + Phenylacetyl-CoA in the cytosol. Phenylacetate:CoA ligase (EC 6.2.1.30, 6.2.1.21), encoded by scaffold00007_141386_142603 or scaffold00018_12858_11566.

dTDP-D-forosamine biosynthesis
- dTDPglucose => H2O + dTDP-4-oxo-6-deoxy-D-glucose in the cytosol. dTDPglucose 4,6-hydro-lyase (EC 4.2.1.46), encoded by scaffold00001_79259_78165.

dTDP-3-acetamido-alpha-D-fucose biosynthesis
- dTDPglucose => H2O + dTDP-4-oxo-6-deoxy-D-glucose in the cytosol. dTDPglucose 4,6-hydro-lyase (EC 4.2.1.46), encoded by scaffold00001_79259_78165.

dTDP-D-olivose, dTDP-D-oliose and dTDP-D-mycarose biosynthesis
- dTDPglucose => H2O + dTDP-4-oxo-6-deoxy-D-glucose in the cytosol. dTDPglucose 4,6-hydro-lyase (EC 4.2.1.46), encoded by scaffold00001_79259_78165.

dTDP-L-olivose biosynthesis
- dTDPglucose => H2O + dTDP-4-oxo-6-deoxy-D-glucose in the cytosol. dTDPglucose 4,6-hydro-lyase (EC 4.2.1.46), encoded by scaffold00001_79259_78165.

dTDP-L-mycarose biosynthesis
- dTDPglucose => H2O + dTDP-4-oxo-6-deoxy-D-glucose in the cytosol. dTDPglucose 4,6-hydro-lyase (EC 4.2.1.46), encoded by scaffold00001_79259_78165.

dTDP-L-megosamine biosynthesis
- dTDPglucose => H2O + dTDP-4-oxo-6-deoxy-D-glucose in the cytosol. dTDPglucose 4,6-hydro-lyase (EC 4.2.1.46), encoded by scaffold00001_79259_78165.

dTDP-4-O-demethyl-beta-L-noviose biosynthesis
- dTDPglucose => H2O + dTDP-4-oxo-6-deoxy-D-glucose in the cytosol. dTDPglucose 4,6-hydro-lyase (EC 4.2.1.46), encoded by scaffold00001_79259_78165.

dTDP-D-beta-fucofuranose biosynthesis
- dTDPglucose => H2O + dTDP-4-oxo-6-deoxy-D-glucose in the cytosol. dTDPglucose 4,6-hydro-lyase (EC 4.2.1.46), encoded by scaffold00001_79259_78165.

dTDP-N-acetylthomosamine biosynthesis
- dTDPglucose => H2O + dTDP-4-oxo-6-deoxy-D-glucose in the cytosol. dTDPglucose 4,6-hydro-lyase (EC 4.2.1.46), encoded by scaffold00001_79259_78165.
- 2-Oxoglutarate + dTDP-4-amino-4,6-dideoxy-D-galactose <=> L-Glutamate + dTDP-4-oxo-6-deoxy-D-glucose in the cytosol. dTDP-4-amino-4,6-dideoxy-D-galactose:2-oxoglutarate aminotransferase (EC 2.6.1.33), encoded by scaffold00008_167303_166116.

dTDP-3-acetamido-3,6-dideoxy-alpha-D-glucose biosynthesis
- dTDPglucose => H2O + dTDP-4-oxo-6-deoxy-D-glucose in the cytosol. dTDPglucose 4,6-hydro-lyase (EC 4.2.1.46), encoded by scaffold00001_79259_78165.

dTDP-6-deoxy-alpha-D-allose biosynthesis
- dTDPglucose => H2O + dTDP-4-oxo-6-deoxy-D-glucose in the cytosol. dTDPglucose 4,6-hydro-lyase (EC 4.2.1.46), encoded by scaffold00001_79259_78165.

dTDP-alpha-D-mycaminose biosynthesis
- dTDPglucose => H2O + dTDP-4-oxo-6-deoxy-D-glucose in the cytosol. dTDPglucose 4,6-hydro-lyase (EC 4.2.1.46), encoded by scaffold00001_79259_78165.

dTDP-beta-L-4-epi-vancosamine biosynthesis
- dTDPglucose => H2O + dTDP-4-oxo-6-deoxy-D-glucose in the cytosol. dTDPglucose 4,6-hydro-lyase (EC 4.2.1.46), encoded by scaffold00001_79259_78165.

dTDP-beta-L-digitoxose biosynthesis
- dTDPglucose => H2O + dTDP-4-oxo-6-deoxy-D-glucose in the cytosol. dTDPglucose 4,6-hydro-lyase (EC 4.2.1.46), encoded by scaffold00001_79259_78165.

dTDP-D-ravidosamine and dTDP-4-acetyl-D-ravidosamine biosynthesis
- dTDPglucose => H2O + dTDP-4-oxo-6-deoxy-D-glucose in the cytosol. dTDPglucose 4,6-hydro-lyase (EC 4.2.1.46), encoded by scaffold00001_79259_78165.

dTDP-L-daunosamine biosynthesis
- dTDPglucose => H2O + dTDP-4-oxo-6-deoxy-D-glucose in the cytosol. dTDPglucose 4,6-hydro-lyase (EC 4.2.1.46), encoded by scaffold00001_79259_78165.

streptomycin biosynthesis
- L-Glutamine + 2-Inosose <=> 2-Oxoglutaramate + scyllo-Inosamine in the cytosol. L-Glutamine:2,4,6/3,5-pentahydroxycyclohexanone aminotransferase (EC 2.6.1.50), encoded by scaffold00009_28787_29881.

nicotinate degradation III
- 2,3-Dimethylmalate <=> H2O + Dimethylmaleic acid in the cytosol. (2R,3S)-2,3-dimethylmalate hydro-lyase (dimethylmaleate-forming) (EC 4.2.1.85), encoded by scaffold00015_59669_57522.

galactitol degradation
- ATP + D-Tagatose 6-phosphate => H+ + ADP + D-Tagatose 1,6-biphosphate in the cytosol. ATP:D-tagatose-6-phosphate 1-phosphotransferase (EC 2.7.1.11), encoded by scaffold00013_56455_55448 or scaffold00018_40955_39648.

lactose and galactose degradation I
- ATP + D-Tagatose 6-phosphate => H+ + ADP + D-Tagatose 1,6-biphosphate in the cytosol. ATP:D-tagatose-6-phosphate 1-phosphotransferase (EC 2.7.1.11), encoded by scaffold00013_56455_55448 or scaffold00018_40955_39648.

fructose degradation
- ATP + D-Tagatose 6-phosphate => H+ + ADP + D-Tagatose 1,6-biphosphate in the cytosol. ATP:D-tagatose-6-phosphate 1-phosphotransferase (EC 2.7.1.11), encoded by scaffold00013_56455_55448 or scaffold00018_40955_39648.

CMP-3-deoxy-D-manno-octulosonate biosynthesis
- H2O + Phosphoenolpyruvate + D-Arabinose5-phosphate => Phosphate + 3-Deoxy-D-manno-octulosonate8-phosphate in the cytosol. phosphoenolpyruvate:D-arabinose-5-phosphate C-(1-carboxyvinyl)transferase (phosphate-hydrolysing, 2-carboxy-2-oxoethyl-forming) (EC 2.5.1.55, 4.1.2.16), encoded by scaffold00002_157692_156898.

CMP-8-amino-3,8-dideoxy-D-manno-octulosonate biosynthesis
- H2O + Phosphoenolpyruvate + D-Arabinose5-phosphate => Phosphate + 3-Deoxy-D-manno-octulosonate8-phosphate in the cytosol. phosphoenolpyruvate:D-arabinose-5-phosphate C-(1-carboxyvinyl)transferase (phosphate-hydrolysing, 2-carboxy-2-oxoethyl-forming) (EC 2.5.1.55, 4.1.2.16), encoded by scaffold00002_157692_156898.

L-threonine degradation I
- H+ + ATP + Isobutyrate <=> ADP + 2-Methylpropionyl phosphate in the cytosol. ATP:branched-chain-fatty-acid 1-phosphotransferase (EC 2.7.2.7, 2.7.2.1, 2.7.2.15, 2.7.2.14), encoded by scaffold00011_69297_68101.

(S)-propane-1,2-diol degradation
- H+ + ATP + Isobutyrate <=> ADP + 2-Methylpropionyl phosphate in the cytosol. ATP:branched-chain-fatty-acid 1-phosphotransferase (EC 2.7.2.7, 2.7.2.1, 2.7.2.15, 2.7.2.14), encoded by scaffold00011_69297_68101.

2-carboxy-1,4-naphthoquinol biosynthesis
- ATP + CoA + Succinylbenzoate => H+ + AMP + PPi + Succinylbenzoyl-CoA in the cytosol. O-Succinylbenzoate:CoA ligase (AMP-forming) (EC 6.2.1.26), encoded by scaffold00009_130019_128418 or scaffold00018_18873_20249.

S-adenosyl-L-methionine cycle II
- Homocysteine + 5-Methyltetrahydropteroyltri-L-glutamate => L-Methionine + Tetrahydropteroyltri-L-glutamate in the cytosol. 5-Methyltetrahydropteroyltri-L-glutamate:L-homocysteine S-methyltransferase (EC 2.1.1.14), encoded by scaffold00012_89554_91122.
- 5-Methyltetrahydropteroyltri-L-glutamate + Selenohomocysteine <=> Tetrahydropteroyltri-L-glutamate + Selenomethionine in the cytosol. 5-methyltetrahydropteroyltri-L-glutamate:L-selenohomocysteine Se-methyltransferase (EC 2.1.1.14), encoded by scaffold00004_400_2943 or scaffold00012_89554_91122.

S-adenosyl-L-methionine salvage I
- Homocysteine + 5-Methyltetrahydropteroyltri-L-glutamate => L-Methionine + Tetrahydropteroyltri-L-glutamate in the cytosol. 5-Methyltetrahydropteroyltri-L-glutamate:L-homocysteine S-methyltransferase (EC 2.1.1.14), encoded by scaffold00012_89554_91122.
- 5-Methyltetrahydropteroyltri-L-glutamate + Selenohomocysteine <=> Tetrahydropteroyltri-L-glutamate + Selenomethionine in the cytosol. 5-methyltetrahydropteroyltri-L-glutamate:L-selenohomocysteine Se-methyltransferase (EC 2.1.1.14), encoded by scaffold00004_400_2943 or scaffold00012_89554_91122.

ADP-L-glycero-beta-D-manno-heptose biosynthesis
- ADP-D-glycero-D-manno-heptose <=> ADP-L-glycero-D-manno-heptose in the cytosol. ADP-D-glycero-D-manno-heptose 6-epimerase (EC 5.1.3.20), encoded by scaffold00008_150315_149191.

D-fructuronate degradation
- D-Mannonate => H2O + 2-keto-3-deoxygluconate in the cytosol. D-mannonate hydro-lyase (EC 4.2.1.8), encoded by scaffold00002_108784_109851.
- (2R)-2-hydroxy-4-oxopentanedioate <=> Glyoxalate + Pyruvate in the cytosol. D-4-Hydroxy-2-oxoglutarate glyoxylate-lyase (EC 4.1.1.112, 4.1.1.3, 7.2.4.2), encoded by scaffold00019_29765_28032.

pyridoxal 5'-phosphate biosynthesis I
- H+ + Pyruvate + Glyceraldehyde3-phosphate => CO2 + 1-deoxy-D-xylulose5-phosphate in the cytosol. 1-Deoxy-D-xylulose-5-phosphate pyruvate-lyase (carboxylating) (EC 2.2.1.7, 4.1.3.37), encoded by scaffold00003_209694_207799.

two-component alkanesulfonate monooxygenase
- 2 H+ + NADPH + FMN => NADP + FMNH2 in the cytosol. FMNH2:NADP+ oxidoreductase (EC 1.5.1.38), encoded by scaffold00008_46811_46281.

5,6-dimethylbenzimidazole biosynthesis I (aerobic)
- 2 H+ + NADPH + FMN => NADP + FMNH2 in the cytosol. FMNH2:NADP+ oxidoreductase (EC 1.5.1.38), encoded by scaffold00008_46811_46281.

bacterial bioluminescence
- 2 H+ + NADPH + FMN => NADP + FMNH2 in the cytosol. FMNH2:NADP+ oxidoreductase (EC 1.5.1.38), encoded by scaffold00008_46811_46281.

L-arabinose degradation I
- L-ribulose-5-phosphate <=> D-Xylulose5-phosphate in the cytosol. L-ribulose-5-phosphate 4-epimerase (EC 5.1.3.4), encoded by scaffold00003_230700_231401.

L-lyxose degradation
- L-ribulose-5-phosphate <=> D-Xylulose5-phosphate in the cytosol. L-ribulose-5-phosphate 4-epimerase (EC 5.1.3.4), encoded by scaffold00003_230700_231401.

L-ascorbate degradation I (bacterial, anaerobic)
- L-ribulose-5-phosphate <=> D-Xylulose5-phosphate in the cytosol. L-ribulose-5-phosphate 4-epimerase (EC 5.1.3.4), encoded by scaffold00003_230700_231401.

L-ascorbate degradation II (bacterial, aerobic)
- L-ribulose-5-phosphate <=> D-Xylulose5-phosphate in the cytosol. L-ribulose-5-phosphate 4-epimerase (EC 5.1.3.4), encoded by scaffold00003_230700_231401.

pyoverdine I biosynthesis
- L-Glutamate + L-Aspartate4-semialdehyde <=> 2-Oxoglutarate + L-2,4-Diaminobutyrate in the cytosol. L-2,4-diaminobutyrate:2-oxoglutarate 4-aminotransferase (EC 2.6.1.76), encoded by scaffold00003_23431_24735.

rhizobactin 1021 biosynthesis
- L-Glutamate + L-Aspartate4-semialdehyde <=> 2-Oxoglutarate + L-2,4-Diaminobutyrate in the cytosol. L-2,4-diaminobutyrate:2-oxoglutarate 4-aminotransferase (EC 2.6.1.76), encoded by scaffold00003_23431_24735.
- H+ + L-2,4-Diaminobutyrate => CO2 + 1,3-Propanediamine in the cytosol. L-2,4-diaminobutanoate carboxy-lyase (EC 4.1.1.86), encoded by scaffold00003_25024_26346.

ectoine degradation
- L-Glutamate + L-Aspartate4-semialdehyde <=> 2-Oxoglutarate + L-2,4-Diaminobutyrate in the cytosol. L-2,4-diaminobutyrate:2-oxoglutarate 4-aminotransferase (EC 2.6.1.76), encoded by scaffold00003_23431_24735.

baumannoferrin biosynthesis
- L-Glutamate + L-Aspartate4-semialdehyde <=> 2-Oxoglutarate + L-2,4-Diaminobutyrate in the cytosol. L-2,4-diaminobutyrate:2-oxoglutarate 4-aminotransferase (EC 2.6.1.76), encoded by scaffold00003_23431_24735.
- H+ + L-2,4-Diaminobutyrate => CO2 + 1,3-Propanediamine in the cytosol. L-2,4-diaminobutanoate carboxy-lyase (EC 4.1.1.86), encoded by scaffold00003_25024_26346.

inosine-5'-phosphate biosynthesis III
- ATP + H2CO3 + AIR => H+ + ADP + Phosphate + 5'-Phosphoribosyl-4-carboxy-5-aminoimidazole in the cytosol. NCAIR synthetase and NCAIR mutase, encoded by scaffold00005_115841_115113.

candicidin biosynthesis
- Acetyl-CoA + carboxybiotin => Malonyl-CoA + BIOT in the cytosol. Acetyl-CoA carbon-dioxide ligase (EC 2.1.3.15), encoded by scaffold00002_240246_238762.
- Acetyl-CoA + Carboxybiotin-carboxyl-carrier protein => Malonyl-CoA + Holo-[carboxylase] in the cytosol. Acetyl-CoA:carbon-dioxide ligase (ADP-forming) (EC 2.1.3.15), encoded by scaffold00002_240246_238762.

photosynthesis light reactions
- H+ + NADP + 2 Reducedferredoxin => NADPH + 2 Oxidizedferredoxin in the cytosol. Ferredoxin:NADP+ oxidoreductase (EC 1.18.1.2, 1.6.7.1), encoded by scaffold00007_17594_16188 and scaffold00007_18522_17701.

L-selenocysteine biosynthesis I (bacteria)
- ATP + L-Serine + tRNA(Ser) <=> 2 H+ + AMP + PPi + L-Seryl-tRNA(Ser) in the cytosol. L-Serine:tRNA(Ser) ligase (AMP-forming) (EC 6.1.1.11), encoded by scaffold00003_296344_297588.

L-selenocysteine biosynthesis II (archaea and eukaryotes)
- ATP + L-Serine + tRNA(Ser) <=> 2 H+ + AMP + PPi + L-Seryl-tRNA(Ser) in the cytosol. L-Serine:tRNA(Ser) ligase (AMP-forming) (EC 6.1.1.11), encoded by scaffold00003_296344_297588.

queuosine biosynthesis
- Base Q + tRNA guanine <=> H+ + Guanine + tRNA queuine in the cytosol. tRNA-guanine:queuine tRNA-ribosyltransferase (EC 2.4.2.29), encoded by scaffold00001_180228_179134.

queuosine biosynthesis III (queuosine salvage)
- Base Q + tRNA guanine <=> H+ + Guanine + tRNA queuine in the cytosol. tRNA-guanine:queuine tRNA-ribosyltransferase (EC 2.4.2.29), encoded by scaffold00001_180228_179134.

nitrogen fixation I (ferredoxin)
- 16 H2O + 16 ATP + 8 Reducedferredoxin + N2 => 6 H+ + 16 ADP + 16 Phosphate + 2 NH3 + 8 Oxidizedferredoxin + H2 in the cytosol. reduced ferredoxin:dinitrogen oxidoreductase (ATP-hydrolysing) (EC 1.18.6.1), encoded by scaffold00008_80934_80131.
- 8 H2O + 8 ATP + 4 Reducedferredoxin + Ethyne => 4 H+ + 8 ADP + 8 Phosphate + 4 Oxidizedferredoxin + H2 + Ethylene in the cytosol. reduced ferredoxin:acetylene oxidoreductase (ATP-hydrolysing) (EC 1.18.6.1), encoded by scaffold00008_80934_80131.

polymyxin resistance
- L-Glutamate + UDP-L-Ara4O <=> 2-Oxoglutarate + UDP-L-Ara4N in the cytosol. rxn07474 (EC 2.6.1.92, 2.6.1.87), encoded by scaffold00001_194198_195430.

L-ascorbate biosynthesis I (L-galactose pathway)
- NAD + L-Galactose <=> H+ + NADH + L-Galactono-1,4-lactone in the cytosol. L-galactose:NAD+ 1-oxidoreductase (EC 1.1.1.316), encoded by scaffold00004_147321_148490 or scaffold00004_94123_93008.

pyruvate to cytochrome bo oxidase electron transfer
- H2O + Pyruvate + Ubiquinone-8 => CO2 + Acetate + Ubiquinol-8 in the cytosol. pyruvic (cytochrome b1) dehydrogenase (EC 1.2.5.1, 1.2.2.2), encoded by scaffold00005_124950_126656.

pyruvate to cytochrome bd oxidase electron transfer
- H2O + Pyruvate + Ubiquinone-8 => CO2 + Acetate + Ubiquinol-8 in the cytosol. pyruvic (cytochrome b1) dehydrogenase (EC 1.2.5.1, 1.2.2.2), encoded by scaffold00005_124950_126656.

L-proline degradation I
- L-Proline + Ubiquinone-8 => H+ + 1-Pyrroline-5-carboxylate + Ubiquinol-8 in the cytosol. proline oxidase (EC 1.5.1.2), encoded by scaffold00010_149431_148649.

proline to cytochrome bo oxidase electron transfer
- L-Proline + Ubiquinone-8 => H+ + 1-Pyrroline-5-carboxylate + Ubiquinol-8 in the cytosol. proline oxidase (EC 1.5.1.2), encoded by scaffold00010_149431_148649.

(5R)-carbapenem carboxylate biosynthesis
- L-Proline + Ubiquinone-8 => H+ + 1-Pyrroline-5-carboxylate + Ubiquinol-8 in the cytosol. proline oxidase (EC 1.5.1.2), encoded by scaffold00010_149431_148649.

trans-4-hydroxy-L-proline degradation I
- 2-Oxoglutarate + (2S,4R)-2-amino-4-hydroxypentanedioate <=> L-Glutamate + (2R)-2-hydroxy-4-oxopentanedioate in the cytosol. L-erythro-4-Hydroxyglutamate:2-oxoglutarate aminotransferase (EC 2.6.1.1), encoded by scaffold00004_81710_80571.
- (2R)-2-hydroxy-4-oxopentanedioate <=> Glyoxalate + Pyruvate in the cytosol. D-4-Hydroxy-2-oxoglutarate glyoxylate-lyase (EC 4.1.1.112, 4.1.1.3, 7.2.4.2), encoded by scaffold00019_29765_28032.

4-deoxy-L-threo-hex-4-enopyranuronate degradation
- (2R)-2-hydroxy-4-oxopentanedioate <=> Glyoxalate + Pyruvate in the cytosol. D-4-Hydroxy-2-oxoglutarate glyoxylate-lyase (EC 4.1.1.112, 4.1.1.3, 7.2.4.2), encoded by scaffold00019_29765_28032.

D-glucosaminate degradation
- (2R)-2-hydroxy-4-oxopentanedioate <=> Glyoxalate + Pyruvate in the cytosol. D-4-Hydroxy-2-oxoglutarate glyoxylate-lyase (EC 4.1.1.112, 4.1.1.3, 7.2.4.2), encoded by scaffold00019_29765_28032.

3,6-anhydro-alpha-L-galactopyranose degradation
- (2R)-2-hydroxy-4-oxopentanedioate <=> Glyoxalate + Pyruvate in the cytosol. D-4-Hydroxy-2-oxoglutarate glyoxylate-lyase (EC 4.1.1.112, 4.1.1.3, 7.2.4.2), encoded by scaffold00019_29765_28032.

conversion of succinate to propanoate
- H+ + L-methylmalonyl-CoA => CO2 + Propionyl-CoA in the cytosol. methylmalonyl-CoA carboxy-lyase (EC 4.1.1.41, 4.1.1.9, 4.1.1.M5), encoded by scaffold00002_240237_238762 and scaffold00019_27312_26296.

tetracenomycin C biosynthesis
- H+ + L-methylmalonyl-CoA => CO2 + Propionyl-CoA in the cytosol. methylmalonyl-CoA carboxy-lyase (EC 4.1.1.41, 4.1.1.9, 4.1.1.M5), encoded by scaffold00002_240237_238762 and scaffold00019_27312_26296.

fosfomycin biosynthesis
- H+ + NADH + O2 + 2-Hydroxypropylphosphonate => 2 H2O + NAD + Fosfomycin in the cytosol. (S)-2-hydroxypropylphosphonate,NADH:oxygen epoxidase (EC 1.11.1.23, 1.14.19.7), encoded by scaffold00009_148231_147662.

succinate fermentation to butanoate
- H+ + NADPH + Succinyl-CoA <=> CoA + NADP + 4-Oxobutanoate in the cytosol. succinate-semialdehyde:NADP+ oxidoreductase (CoA-acylating) (EC 1.2.1.76), encoded by scaffold00002_199955_198855.

crotonyl-CoA/ethylmalonyl-CoA/hydroxybutyryl-CoA cycle (engineered)
- H+ + NADPH + Succinyl-CoA <=> CoA + NADP + 4-Oxobutanoate in the cytosol. succinate-semialdehyde:NADP+ oxidoreductase (CoA-acylating) (EC 1.2.1.76), encoded by scaffold00002_199955_198855.

[2Fe-2S] iron-sulfur cluster biosynthesis
- L-Cysteine + a [ThiI sulfur-carrier protein]-L-cysteine => L-Alanine + a ThiI persulfide in the cytosol. RXN-9787 (EC 2.8.1.7), encoded by scaffold00001_324317_325540.
- 2 Reducedferredoxin + a ThiI persulfide + Adenylated-ThiS-Proteins => AMP + 2 Oxidizedferredoxin + a [ThiI sulfur-carrier protein]-L-cysteine + C-terminal Gly-NH-CH(2)-C(O)SH residue in the cytosol. RXN-9788 (EC 2.8.1.7), encoded by scaffold00001_324317_325540.

bis(guanylyl molybdopterin) cofactor sulfurylation
- L-Cysteine + a [ThiI sulfur-carrier protein]-L-cysteine => L-Alanine + a ThiI persulfide in the cytosol. RXN-9787 (EC 2.8.1.7), encoded by scaffold00001_324317_325540.
- 2 Reducedferredoxin + a ThiI persulfide + Adenylated-ThiS-Proteins => AMP + 2 Oxidizedferredoxin + a [ThiI sulfur-carrier protein]-L-cysteine + C-terminal Gly-NH-CH(2)-C(O)SH residue in the cytosol. RXN-9788 (EC 2.8.1.7), encoded by scaffold00001_324317_325540.

cytidylyl molybdenum cofactor sulfurylation
- L-Cysteine + a [ThiI sulfur-carrier protein]-L-cysteine => L-Alanine + a ThiI persulfide in the cytosol. RXN-9787 (EC 2.8.1.7), encoded by scaffold00001_324317_325540.
- 2 Reducedferredoxin + a ThiI persulfide + Adenylated-ThiS-Proteins => AMP + 2 Oxidizedferredoxin + a [ThiI sulfur-carrier protein]-L-cysteine + C-terminal Gly-NH-CH(2)-C(O)SH residue in the cytosol. RXN-9788 (EC 2.8.1.7), encoded by scaffold00001_324317_325540.